A KEGG organism pathway
Organism: Actinobacillus pleuropneumoniae L20 (serotype 5b) (Prokaryotes > Bacteria > other Gammaproteobacteria > Actinobacillus)
Projected from a reference pathway through KEGG orthologs, so not all of it need apply to this organism.

[Reaction sequence 1 (genes listed for only part of it)]
1. Nitrate => Nitrite. Nitrite + Acceptor + H2O <=> Nitrate + Reduced acceptor (R00798, EC 1.7.99.-). Catalysed by nitrate reductase (cytochrome): napA (APL_1429); nitrate reductase (cytochrome), electron transfer subunit: napB (APL_1426).
  Alternative to step 1: Nitrate => Nitrite. 2 Ferrocytochrome + Nitrate <=> 2 Ferricytochrome + Nitrite + H2O (R03071, EC 1.9.6.1). Catalysed by nitrate reductase (cytochrome): napA.
2. Nitrite => Nitric oxide. Nitric oxide + H2O + Ferricytochrome c <=> Nitrite + Ferrocytochrome c + H+ (R00783, EC 1.7.2.1). Catalysed by nitrite reductase (NO-forming): sufI (APL_2035). Alternatively: Nitric oxide + H2O + Oxidized azurin <=> Nitrite + Reduced azurin + H+ (R00785, EC 1.7.2.1). Catalysed by nitrite reductase (NO-forming): sufI.
3. Nitric oxide => Nitrous oxide. Reaction R00294. No gene is listed for this step.
4. Nitrous oxide => Nitrogen. Reaction R02804. No gene is listed for this step.

[Further reactions]
  Nitrite => Ammonia. Ammonia + 2 H2O + 6 Ferricytochrome c <=> Nitrite + 6 Ferrocytochrome c + 6 H+ (R05712, EC 1.7.2.2). Catalysed by nitrite reductase (cytochrome c-552): nrfA (APL_0100).

This pathway is Nitrogen cycle - Actinobacillus pleuropneumoniae L20 (serotype 5b).
KEGG pathway apl01310
Class: Pathway map
